1176.0 (lanl/friendlyNets), a genome-scale metabolic model of Aphanizomenon flos-aquae: subsystems with one or two reactions
The model file names no subsystems; reactions are grouped by the subsystem or pathway that their identifiers have in BiGG, VMH, KEGG or MetaCyc, so a group may be only a fragment of its pathway.

- UTP + Glucose-1-phosphate → PPi + UDP-glucose in the cytosol. UTP:alpha-D-glucose-1-phosphate uridylyltransferase (EC 2.7.7.9), no gene assigned.
- UDP-glucose + H2O + 2 NAD ⇌ UDPglucuronate + 2 NADH + 3 H+ in the cytosol. UDP-glucose:NAD+ 6-oxidoreductase (EC 1.1.1.22), encoded by MBD2280229.1.
Subsystem: Pentose and glucuronate interconversions

- H2O + PPi → 2 Phosphate + H+ in the cytosol. diphosphate phosphohydrolase (EC 3.6.1.1), encoded by MBD2281472.1.
Subsystem: (aminomethyl)phosphonate degradation

- ATP + Acetate ⇌ Acetylphosphate + ADP in the cytosol. ATP:acetate phosphotransferase (EC 2.7.2.1, 2.7.2.15), encoded by MBD2280701.1.
Subsystem: Taurine and hypotaurine metabolism

- L-3-Cyanoalanine + L-Glutamate ⇌ gamma-Glutamyl-beta-cyanoalanine + H2O in the cytosol. (5-Glutamyl)-peptide:amino-acid 5-glutamyltransferase (EC 2.3.2.2), encoded by MBD2279800.1.
Subsystem: Cyanoamino acid metabolism

- D-methylmalonyl-CoA + H+ → Propionyl-CoA + CO2 in the cytosol. (S)-methylmalonyl-CoA carboxy-lyase (propanoyl-CoA-forming) (EC 4.1.1.41, 4.1.1.94, 7.2.4.3), encoded by MBD2280999.1.
- 2-Oxopropanal + NADPH + H+ ⇌ Acetol + NADP in the cytosol. aldose reductase (methylglyoxal) (EC 1.1.1.-), encoded by MBD2277182.1.
Subsystem: Propanoate metabolism

- L-Aspartate4-semialdehyde + Pyruvate → Dihydrodipicolinate + 2 H2O + H+ in the cytosol. L-Aspartate-4-semialdehyde hydro-lyase (adding pyruvate and cyclizing) (EC 4.2.1.52), encoded by MBD2277845.1.
Subsystem: L-lysine biosynthesis I

- Lipoate + ATP → Lipoyl-AMP + PPi in the cytosol. ATP:lipoate adenylyltransferase (EC 2.7.7.63), encoded by MBD2277133.1.
- (R)-Lipoic acid + ATP → PPi + Lipoyl-AMP in the cytosol. ATP:lipoate adenylyltransferase (EC 2.7.7.63), encoded by MBD2277133.1.
Subsystem: Lipoic acid metabolism

- O2 + H2O2 → 2 O2- + 2 H+ in the cytosol. Superoxide:superoxide oxidoreductase (EC 1.15.1.1), encoded by MBD2277128.1.
Subsystem: superoxide radicals degradation

- tRNA(Pro) + ATP + L-Proline → L-Prolyl-tRNA(Pro) + PPi + AMP + 2 H+ in the cytosol. L-Proline:tRNA(Pro) ligase (AMP-forming) (EC 6.1.1.15), encoded by MBD2277326.1.
Subsystem: Aminoacyl-tRNA biosynthesis

- Isopentenyldiphosphate + Farnesyldiphosphate → trans,trans,cis-Geranylgeranyl diphosphate + PPi + H+ in the cytosol. Farnesyl diphosphate:Isopentenyl diphosphate farnesyl cistransferase (EC 2.5.1.-), encoded by MBD2279441.1.
Subsystem: rubber biosynthesis

- kdo2-lipid a + 3 H+ + ADP-L-glycero-D-manno-heptose → ADP + heptosyl-kdo2-lipidA in the cytosol. heptosyltransferase I (LPS core synthesis) (EC 2.4.-.-), no gene assigned.
- ADP-L-glycero-D-manno-heptose + heptosyl-kdo2-lipidA ⇌ heptosyl-heptosyl-kdo2-lipidA + ADP in the cytosol. heptosyltransferase II (LPS core synthesis) (EC 2.-.-.-), encoded by MBD2278268.1.
Subsystem: Lipid A-core biosynthesis (E. coli K-12)

- NADP + S-(Hydroxymethyl)glutathione ⇌ NADPH + H+ + S-Formylglutathione in the cytosol. S-(hydroxymethyl)glutathione:NADP+ oxidoreductase (EC 1.1.1.284), encoded by MBD2277627.1.
Subsystem: formaldehyde oxidation II (glutathione-dependent)

- 6-Phospho-D-gluconate + NAD → NADH + CO2 + D-Ribulose5-phosphate in the cytosol. rxn11040 (EC 1.1.1.343, 1.1.1.44), encoded by MBD2281170.1.
Subsystem: heterolactic fermentation

- ADP [cytosol] + Phosphate [cytosol] + 4 H+ [extracellular space] ⇌ H2O [cytosol] + ATP [cytosol] + 3 H+ [cytosol]. F(1)-ATPase (EC 3.6.3.14, 7.1.2.2), encoded by MBD2278087.1 or MBD2278088.1 or MBD2278086.1 or MBD2278085.1 or (MBD2278089.1 and MBD2281303.1 and MBD2278084.1 and MBD2278091.1 and MBD2281304.1 and MBD2278090.1).
- ADP [cytosol] + Phosphate [cytosol] + 4 H+ [extracellular space] → H2O [cytosol] + ATP [cytosol] + 3 H+ [cytosol]. coupling factors (F0, F1 and CF1) (EC 3.6.3.14, 7.1.2.2), no gene assigned.
Subsystem: ATP biosynthesis

- S-Adenosyl-L-methionine + UroporphyrinogenIII ⇌ Precorrin 1 + S-Adenosyl-homocysteine + H+ in the cytosol. S-adenosyl-L-methionine:uroporphyrinogen-III C-methyltransferase (EC 2.1.1.107), encoded by MBD2279381.1 or MBD2279538.1 or MBD2279382.1.
- S-Adenosyl-L-methionine + Precorrin 1 ⇌ S-Adenosyl-homocysteine + Precorrin 2 in the cytosol. S-adenosyl-L-methionine:precorrin-1 C-methyltransferase (EC 2.1.1.107), encoded by MBD2279381.1 or MBD2279538.1 or MBD2279382.1.
Subsystem: adenosylcobalamin biosynthesis II (aerobic)

- L-Alanine ⇌ D-Alanine in the cytosol. alanine racemase (EC 5.1.1.1), encoded by MBD2277711.1.
- ATP + 2 D-Alanine → ADP + Phosphate + H+ + Ala-Ala in the cytosol. D-AlanineD-Alanine ligase (ADP-forming) (EC 6.3.2.4), encoded by MBD2280027.1.
Subsystem: D-Alanine metabolism

- Acetoacetate + ATP + CoA → PPi + AMP + H+ + Acetoacetyl-CoA in the cytosol. Acetoacetate:CoA ligase (AMP-forming) (EC 6.2.1.16), encoded by MBD2280227.1 or MBD2279730.1 or MBD2281511.1.
Subsystem: Butanoate metabolism

- NADH + H+ + Ubiquinone-8 → NAD + Ubiquinol-8 in the cytosol. dihydronicotinamide adenine dinucleotide-coenzyme Q reductase (EC 1.6.5.2, 1.6.5.3, 1.6.5.9), encoded by MBD2280479.1 or MBD2277200.1.
- Succinate + Ubiquinone-8 ⇌ Fumarate + Ubiquinol-8 in the cytosol. fumarate reductase complex (i.e. FRD, involved in anaerobic respiration, repressed in aerobic respiration) (EC 1.3.5.1, 1.3.99.1), encoded by MBD2277167.1 or MBD2280526.1.
Subsystem: aerobic respiration I (cytochrome c)

- Ala-Ala + H2O ⇌ 2 D-Alanine in the cytosol. D-Ala-D-Ala dipeptidase (EC 3.4.13.22, 3.4.17.14), encoded by MBD2276863.1.
Subsystem: vancomycin resistance I

- N-Formylkynurenine + H2O ⇌ L-Kynurenine + Formate + H+ in the cytosol. N-Formyl-L-kynurenine amidohydrolase (EC 3.5.1.9), encoded by MBD2279948.1.
- 2-Amino-3-carboxymuconate semialdehyde → H2O + Quinolinate in the cytosol. rxn02989, no gene assigned.
Subsystem: Tryptophan metabolism

- UDP-N-acetylglucosamine + Undecaprenylphosphate ⇌ UMP + Undecaprenyl diphospho N-acetyl-glucosamine in the cytosol. UDP-N-acetyl-D-glucosamine:undecaprenyl-phosphate N-acetyl-D-glucosamine phosphotransferase (EC 2.7.8.33), encoded by MBD2281309.1.
Subsystem: enterobacterial common antigen biosynthesis

- Hg + NADP ⇌ NADPH + H+ + Hg2+ in the cytosol. Hg:NADP+ oxidoreductase (EC 1.16.1.1), encoded by MBD2280483.1 or MBD2278245.1.
Subsystem: phenylmercury acetate degradation

- 7,9,7',9'-Tetra-cis-lycopene ⇌ Lycopene in the cytosol. 7,9,7',9'-tetracis-lycopene cis-trans-isomerase (EC 5.2.1.-, 5.2.1.13), encoded by MBD2279955.1.
Subsystem: Carotenoid biosynthesis

- ATP + CoA + ocdca → PPi + AMP + H+ + strcoa in the cytosol. acyl-coenzyme A ligase (EC 6.2.1.3), encoded by MBD2280227.1 or MBD2279730.1 or MBD2281511.1.
- ATP + CoA + Myristic acid → PPi + AMP + H+ + Myristoyl-CoA in the cytosol. acyl-coenzyme A ligase (EC 6.2.1.3), encoded by MBD2280227.1 or MBD2279730.1 or MBD2281511.1.
Subsystem: long-chain fatty acid activation

- UDP-glucose + D-glucose-6-phosphate ⇌ Trehalose 6-phosphate + UDP in the cytosol. UDPglucose:D-glucose-6-phosphate 1-alpha-D-glucosyltransferase (EC 2.4.1.15), encoded by MBD2278255.1.
Subsystem: trehalose biosynthesis I

- 4-Nitrophenyl phosphate + H2O → PNP + Phosphate in the cytosol. 4-Nitrophenyl phosphate phosphohydrolase (EC 3.1.3.1, 3.1.3.2, 3.1.3.41), encoded by MBD2281116.1 or MBD2280716.1 or MBD2279535.1 or MBD2277365.1 or MBD2278793.1 or MBD2280846.1 or MBD2280402.1 or MBD2280636.1 or MBD2280753.1 or MBD2281571.1 or MBD2280737.1 or MBD2278126.1 or MBD2279603.1.
Subsystem: Aminobenzoate degradation

- S-Dihydroorotate + Ubiquinone-8 → Orotate + Ubiquinol-8 in the cytosol. (S)-dihydroorotate:quinone oxidoreductase (EC 1.3.3.1, 1.3.5.2), encoded by MBD2278541.1.
Subsystem: superpathway of histidine, purine, and pyrimidine biosynthesis

- Decanoate + ATP + ACP → PPi + AMP + H+ + Decanoyl-ACP in the cytosol. acyl-[acyl-carrier-protein] synthetase  (n-C10:0) (EC 6.2.1.20), encoded by MBD2276770.1 or MBD2280527.1.
Subsystem: 9-decynoate biosynthesis

- L-alanine-D-glutamate ⇌ L-alanine-L-glutamate in the cytosol. L-alanyl-gamma-glutamate epimerase (EC 5.1.1.-, 5.1.1.20), encoded by MBD2279574.1.
Subsystem: muropeptide degradation

- ATP + Sedoheptulose7-phosphate → ADP + H+ + Sedoheptulose 1,7-bisphosphate in the cytosol. ATP:Sedoheptulose 7-phosphate 1-phosphotransferase (EC 2.7.1.11), encoded by MBD2281261.1.
Subsystem: sedoheptulose bisphosphate bypass

- ATP + Formate + GAR → ADP + Phosphate + H+ + N-Formyl-GAR in the cytosol. glycinamide ribonucleotide transformylase (EC 2.1.2.-), encoded by MBD2281083.1.
Subsystem: superpathway of purine nucleotides de novo biosynthesis II

- NADP + D-glucose-6-phosphate ⇌ NADPH + H+ + 6-phospho-D-glucono-1-5-lactone in the cytosol. D-glucose-6-phosphate:NADP+ 1-oxidoreductase (EC 1.1.1.363, 1.1.1.49), encoded by MBD2281133.1.
Subsystem: pentose phosphate pathway (oxidative branch) I

- (2R,5Z)-4-methyl-5-[2-(phosphonatooxy)ethylidene]-2,5-dihydro-1,3-thiazole-2-carboxylate + 2 H+ + 4-Amino-2-methyl-5-diphosphomethylpyrimidine → CO2 + PPi + Thiamine phosphate in the cytosol. thiamin phosphate synthase (EC 2.5.1.3), encoded by MBD2278995.1.
Subsystem: thiamine diphosphate biosynthesis I (E. coli)

- 2 H2O + H+ + (2R,5Z)-4-methyl-5-[2-(phosphonatooxy)ethylidene]-2,5-dihydro-1,3-thiazole-2-carboxylate + C-terminal Gly-Gly residue → C-terminal Gly-NH-CH(2)-C(O)SH residue + 1-deoxy-D-xylulose5-phosphate + Iminoglycine in the cytosol. thiazole synthase (EC 2.8.1.10), encoded by MBD2277228.1.
Subsystem: thiazole biosynthesis II (aerobic bacteria)

- H+ + Molybdopterin + Mo-molybdopterin ⇌ H2O + bis(molybdenum cofactor) in the cytosol. rxn41683_c0, encoded by MBD2279852.1.
- bis(molybdenum cofactor) + 2 GTP ⇌ bis(guanylyl molybdopterin) cofactor + 2 PPi in the cytosol. rxn44539_c0 (EC 2.7.7.77), encoded by MBD2279852.1.
Subsystem: bis(guanylyl molybdenum cofactor) biosynthesis

- CTP + Mo-molybdopterin ⇌ MCD + PPi in the cytosol. molybdenum cofactor cytidylyltransferase (EC 2.7.7.76), encoded by MBD2279260.1.
Subsystem: cytidylyl molybdenum cofactor biosynthesis

- FMNH2 + DMAP ⇌ 3,3,4,5-tetramethyl-7-[(2S,3S,4R)-2,3,4-trihydroxy-5-(phosphonatooxy)pentyl]-2,3-dihydro-1H,7H-naphtho[1,8-fg]pteridine-9,11(8H,10H)-dione + Phosphate in the cytosol. rxn46694_c0 (EC 2.5.1.129), encoded by MBD2278574.1.
Subsystem: prenylated FMNH2 biosynthesis

- GTP + Mo-molybdopterin ⇌ MGD + PPi in the cytosol. MobA (EC 2.7.7.77), encoded by MBD2279852.1.
Subsystem: guanylyl molybdenum cofactor biosynthesis

- NAD + CoA + Pyruvate → NADH + CO2 + Acetyl-CoA in the cytosol. pyruvate:NAD+ 2-oxidoreductase (CoA-acetylating) (EC 1.2.1.-, 1.2.1.M10, 1.2.4.1), encoded by MBD2281346.1 or MBD2279450.1 or MBD2279732.1 or MBD2278471.1 or MBD2278471.1.
Subsystem: pyruvate fermentation to acetate and lactate I

- 2 Oxidized-ferredoxins + 2 ADP + 2 Phosphate + Divinyl chlorophyllide a ⇌ 2 Reduced-ferredoxins + 2 H2O + 2 ATP + Divinylprotochlorophyllide in the cytosol. rxn45223_c0, encoded by MBD2281234.1 or MBD2281405.1 or MBD2281403.1.
Subsystem: superpathway of bacteriochlorophyll a biosynthesis

- (9Z,7'Z,9'Z)-7,8-dihydro-psi,psi-carotene + Ubiquinone-8 ⇌ 7,9,7',9'-Tetra-cis-lycopene + Ubiquinol-8 in the cytosol. zeta-carotene desaturase, encoded by MBD2280558.1 or MBD2280298.1.
Subsystem: superpathway of carotenoid biosynthesis in plants

- Gcv-H + Octanoyl-ACP ⇌ N(6)-octanoyl-L-lysine residue + H+ + ACP in the cytosol. octanoyl:GcvH transferase (EC 2.3.1.181), encoded by MBD2280270.1.
Subsystem: lipoate biosynthesis and incorporation III (Bacillus)

- Phosphate + Maltotetraose → Glucose-1-phosphate + Amylotriose in the cytosol. maltodextrin phosphorylase (EC 2.4.1.1), encoded by MBD2279223.1.
Subsystem: glycogen degradation I

- 2-Oxo-6-aminocaproate → delta1-Piperideine-2-carboxylate + H2O + H+ in the cytosol. 6-Amino-2-oxohexanoate cyclation, no gene assigned.
Subsystem: Lysine degradation

- H2O2 + 2-Oxo-6-aminocaproate → 5-Aminopentanoate + H2O + CO2 in the cytosol. RXN-8243, no gene assigned.
Subsystem: L-lysine degradation VII

- D-Ribulose5-phosphate → D-Arabinose5-phosphate in the cytosol. D-arabinose-5-phosphate aldose-ketose-isomerase (EC 5.3.1.13), no gene assigned.
Subsystem: superpathway of (Kdo)2-lipid A biosynthesis

- L-Glutamine + ribose-5-phosphate + Glyceraldehyde3-phosphate → 3 H2O + Phosphate + Pyridoxal phosphate + L-Glutamate + H+ in the cytosol. pyridoxal 5'-phosphate synthase (glutamine hydrolyzing) (EC 4.3.3.6), no gene assigned.
Subsystem: pyridoxal 5'-phosphate biosynthesis II

- NADPH + H+ + Acetoacetyl-ACP → Beta-3-hydroxybutyryl-ACPs + NADP in the cytosol. acetoacetyl-[acyl-carrier protein] reductase (EC 1.1.1.100), no gene assigned.
Subsystem: superpathway of fatty acid biosynthesis II (plant)

- Beta-3-hydroxybutyryl-ACPs → Crotonyl-ACPs + H2O in the cytosol. beta-hydroxybutyryl acyl carrier protein dehydrase (EC 4.2.1.58), no gene assigned.
Subsystem: fatty acid elongation -- saturated

- NADPH + H+ + Crotonyl-ACPs → NADP + Butyryl-ACP in the cytosol. Crotonyl-[acyl-carrier protein] reductase (NADP) (EC 1.3.1.39), no gene assigned.
Subsystem: palmitate biosynthesis I (animals and fungi)

- ATP + L-Glutamate + UDP-N-acetylmuramoyl-L-alanine → UDP-N-acetyl-alpha-D-muramoyl-L-alanyl-L-glutamate + ADP + Phosphate + H+ in the cytosol. rxn47267_c0 (EC 6.3.2.aa), no gene assigned.
- H2O + ATP + UDP-N-acetyl-alpha-D-muramoyl-L-alanyl-L-glutamate → PPi + AMP + 2 H+ + UDP-N-acetylmuramoyl-L-alanyl-D-glutamate in the cytosol. rxn41387_c0 (EC 5.1.1.e), no gene assigned.
Subsystem: UDP-N-acetylmuramoyl-pentapeptide biosynthesis III (meso-diaminopimelate containing)

- Glycolaldehyde + an oxidized electron carrier → H+ + Glycolate + A(H2) in the cytosol. rxn41185_c0 (EC 1.2.99.-), no gene assigned.
Subsystem: superpathway of pentose and pentitol degradation

- Phosphate + Oxaloacetate → Phosphoenolpyruvate + H2CO3 in the cytosol. phosphate:oxaloacetate carboxy-lyase (phosphorylating) (EC 4.1.1.31), no gene assigned.
Subsystem: mixed acid fermentation

- Dehydroalanine → 2-iminiopropanoate in the cytosol. rxn41492_c0, no gene assigned.
- H2O + 2-iminiopropanoate → NH3 + Pyruvate in the cytosol. rxn44493_c0, no gene assigned.
Subsystem: L-methionine biosynthesis I

- Sulfite + Trithionate + A(H2) → H2S2O3 + an oxidized electron carrier in the cytosol. R186-RXN, no gene assigned.
Subsystem: dissimilatory sulfate reduction II (to thiosulfate)

- L-Cysteine → H+ + H2S + Dehydroalanine in the cytosol. rxn47875_c0, no gene assigned.
Subsystem: L-cysteine degradation II